Pyrimidine metabolism in Neisseria elongata
Subsystem of 495.31 (emmamglass/PATHGENN), a genome-scale metabolic model of Neisseria elongata. It holds 47 reactions and 40 genes.
The model file names no subsystems; reactions are grouped by the subsystem or pathway that their identifiers have in BiGG, VMH, KEGG or MetaCyc, so a group may be only a fragment of its pathway.
The model names genes by KEGG entries, such as ttn:TTX_1445. These are probably homologs, not this organism's own genes.

1. P1,P4-Bis(5'-Uridyl)-Tetraphosphate Uridylohydrolase, EC 3.6.1.17
   UppppU + H2O → UTP + H+ + UMP  (cytosol)
   Genes: ttn:TTX_1445

2. CTP aminohydrolase, EC 3.5.4.13
   H2O + CTP + H+ ⇌ NH3 + UTP  (cytosol)
   Genes: nel:NELON_06910

3. CTP synthase, EC 6.3.4.2
   H2O + ATP + L-Glutamine + UTP → ADP + Phosphate + L-Glutamate + CTP + 2 H+  (cytosol)
   Genes: hhm:BN341_18130 or nel:NELON_06430

4. ATP:CDP phosphotransferase, EC 2.7.4.6
   ATP + CDP ⇌ ADP + CTP  (cytosol)
   Genes: nel:NELON_04795

5. Utp:Ammonia Ligase (Adp-Forming), EC 6.3.4.2
   ATP + NH3 + UTP → ADP + Phosphate + CTP + 2 H+  (cytosol)
   Genes: hhm:BN341_18130 or nel:NELON_06430

6. ATP:UDP phosphotransferase, EC 2.7.4.6
   ATP + UDP ⇌ ADP + UTP  (cytosol)
   Genes: nel:NELON_04795

7. Ump Kinase, EC 2.7.4.14, 2.7.4.22, 2.7.4.4
   ATP + H+ + UMP ⇌ ADP + UDP  (cytosol)
   Genes: nel:NELON_01675 or nel:NELON_04775

8. Rxnqt-4150, EC 3.1.3.5
   H2O + UMP → Uridine + Phosphate  (cytosol)
   Genes: hip:CGSHiEE_04680 or nel:NELON_05610 or bih:BIP78_1623 or nel:NELON_09775 or grc:GI584_21575

9. Cytidine Deaminase, EC 3.5.4.5
   H2O + H+ + Cytidine ⇌ NH3 + Uridine  (cytosol)
   Genes: dau:Daud_2046

10. 5'-Nucleotidase (Dcmp), EC 3.1.3.-, 3.1.3.5
   dCMP + H2O → Deoxycytidine + Phosphate  (cytosol)
   Genes: hip:CGSHiEE_04680 or nel:NELON_05610 or bih:BIP78_1623 or nel:NELON_09775 or grc:GI584_21575

11. Deoxycytidine aminohydrolase, EC 3.5.4.14, 3.5.4.5
   H2O + H+ + Deoxycytidine ⇌ NH3 + Deoxyuridine  (cytosol)
   Genes: dau:Daud_2046

12. Cytidine-5'-Monophosphate Phosphohydrolase, EC 3.1.3.5, 3.1.3.91
   H2O + CMP → Cytidine + Phosphate  (cytosol)
   Genes: hip:CGSHiEE_04680 or nel:NELON_05610 or bih:BIP78_1623 or nel:NELON_09775 or grc:GI584_21575

13. Cytidine ribohydrolase, EC 3.2.2.3, 3.2.2.8
   H2O + Cytidine ⇌ D-Ribose + Cytosine  (cytosol)

14. Cytidine-5'-Monophosphate Phosphoribohydrolase, EC 3.2.2.10
   H2O + CMP ⇌ Cytosine + alpha-D-Ribose 5-phosphate  (cytosol)
   Genes: ebt:EBL_c08290

15. Cytosine aminohydrolase, EC 3.5.4.1
   H2O + H+ + Cytosine → NH3 + Uracil  (cytosol)
   Genes: nma:NMA1129

16. UMP diphosphorylase, EC 2.4.2.9
   Uracil + PRPP → PPi + H+ + UMP  (cytosol)
   Genes: nel:NELON_04100

17. 5,6-Dihydrouracil:NAD+ oxidoreductase, EC 1.3.1.1
   Hydrouracil + NAD ⇌ NADH + H+ + Uracil  (cytosol)
   Genes: cpor:BED41_04860

18. 3-Hydroxypropionate:Nadp+ Oxidoreductase, EC 1.1.1.-, 1.1.1.298
   Hydracrylic acid + NADP ⇌ 3-Oxopropanoate + NADPH + H+  (cytosol)
   Genes: nel:NELON_07200

19. Cytidylate Kinase, EC 2.7.4.14, 2.7.4.25
   ATP + CMP + H+ ⇌ ADP + CDP  (cytosol)
   Genes: nel:NELON_04775

20. 2'-Deoxycytidine diphosphate:oxidized-thioredoxin 2'-oxidoreductase, EC 1.17.4.1
   CDP + trdrd ⇌ dCDP + H2O + trdox  (cytosol)
   Genes: nel:NELON_03940 or nel:NELON_03950

21. Cytidylate Kinase, EC 2.7.4.14, 2.7.4.25
   ATP + H+ + dCMP ⇌ ADP + dCDP  (cytosol)
   Genes: nel:NELON_04775

22. Dcdp Phosphotransferase, EC 2.7.4.6
   ATP + dCDP ⇌ ADP + dCTP  (cytosol)
   Genes: nel:NELON_04795

23. Dctp Deaminase, EC 3.5.4.13
   dCTP + H2O + H+ ⇌ dUTP + NH3  (cytosol)
   Genes: nel:NELON_06910

24. Dutp Pyrophosphatase, EC 3.6.1.19, 3.6.1.23
   H2O + dUTP → PPi + 2 H+ + dUMP  (cytosol)
   Genes: gct:GC56T3_0826 or nel:NELON_06675 or nel:NELON_08020

25. 5,10-Methylenetetrahydrofolate:dUMP C-methyltransferase, EC 2.1.1.45
   dUMP + 5-10-Methylenetetrahydrofolate → dTMP + Dihydrofolate  (cytosol)
   Genes: nel:NELON_03485

26. 5'-nucleotidase (dTMP), EC 3.1.3.35, 3.1.3.5
   H2O + dTMP → Thymidine + Phosphate  (cytosol)
   Genes: hip:CGSHiEE_04680 or nel:NELON_05610 or bih:BIP78_1623 or nel:NELON_09775 or grc:GI584_21575

27. Thymidylate Kinase, EC 2.7.4.12, 2.7.4.13, 2.7.4.9
   ATP + H+ + dTMP ⇌ dTDP + ADP  (cytosol)
   Genes: nel:NELON_08085

28. Dtdp Phosphotransferase, EC 2.7.4.6
   ATP + dTDP ⇌ ADP + TTP  (cytosol)
   Genes: nel:NELON_04795

29. 5'-Nucleotidase (Dump), EC 3.1.3.5
   H2O + dUMP → Deoxyuridine + Phosphate  (cytosol)
   Genes: hip:CGSHiEE_04680 or nel:NELON_05610 or bih:BIP78_1623 or nel:NELON_09775 or grc:GI584_21575

30. ATP:dUMP phosphotransferase, EC 2.7.4.4, 2.7.4.9
   ATP + H+ + dUMP ⇌ ADP + dUDP  (cytosol)
   Genes: nel:NELON_08085

31. 2'-Deoxyuridine 5'-diphosphate:oxidized-thioredoxin, EC 1.17.4.1
   trdrd + UDP ⇌ dUDP + trdox + H2O  (cytosol)
   Genes: nel:NELON_03940 or nel:NELON_03950

32. Dudp Phosphotransferase, EC 2.7.4.6
   ATP + dUDP ⇌ ADP + dUTP  (cytosol)
   Genes: nel:NELON_04795

33. Thioredoxin Reductase (Nadph), EC 1.6.4.5, 1.8.1.9
   NADPH + H+ + trdox ⇌ NADP + trdrd  (cytosol)
   Genes: psim:KR76_26690 or ipo:Ilyop_2474 or nel:NELON_05555 or hjt:DVR14_15190

34. 5,6-Dihydrothymine:NAD+ oxidoreductase, EC 1.3.1.1
   Dihydrothymine + NAD ⇌ Thymine + NADH + H+  (cytosol)
   Genes: cpor:BED41_04860

35. 5-Methylcytosine aminohydrolase, EC 3.5.4.1
   5-Methylcytosine + H2O + H+ ⇌ Thymine + NH3  (cytosol)
   Genes: nma:NMA1129

36. OPRT, EC 2.4.2.10
   Orotidylic acid + PPi + H+ ⇌ PRPP + Orotate  (cytosol)
   Genes: nel:NELON_09085

37. (S)-dihydroorotate:quinone oxidoreductase, EC 1.3.5.2
   S-Dihydroorotate + Chinone ⇌ Orotate + Quinol  (cytosol)
   Genes: nel:NELON_11470

38. (S)-Dihydroorotate:Nad+ Oxidoreductase, EC 1.3.1.14, 1.3.3.2
   NAD + S-Dihydroorotate ⇌ NADH + H+ + Orotate  (cytosol)
   Genes: barc:AOA65_0471

39. 2',3'-Cyclic UMP 3'-nucleotidohydrolase, EC 3.1.4.16
   2',3'-Cyclic UMP + H2O ⇌ 3'-UMP + H+  (cytosol)
   Genes: pjd:Pjdr2_5940 or grc:GI584_21575

40. 3'-nucleotidase (3'-UMP), EC 3.1.3.6
   H2O + 3'-UMP → Phosphate + Uridine  (cytosol)
   Genes: pjd:Pjdr2_5940 or grc:GI584_21575

41. 2',3'-Cyclic CMP 3'-nucleotidohydrolase, EC 3.1.4.16
   2',3'-Cyclic CMP + H2O ⇌ 3'-CMP + H+  (cytosol)
   Genes: pjd:Pjdr2_5940 or grc:GI584_21575

42. 3'-nucleotidase (3'-cMP), EC 3.1.3.6
   H2O + 3'-CMP → Phosphate + Cytidine  (cytosol)
   Genes: pjd:Pjdr2_5940 or grc:GI584_21575

43. ODCase, EC 4.1.1.23
   H+ + Orotidylic acid → CO2 + UMP  (cytosol)
   Genes: nel:NELON_07260

44. CARBPSYN-RXN, EC 6.3.5.5
   H2O + 2 ATP + L-Glutamine + H2CO3 → 2 ADP + Phosphate + L-Glutamate + 2 H+ + Carbamoylphosphate  (cytosol)
   Genes: haxi:HAALTHF_04080n or nmj:NM96_08635 or nel:NELON_02575

45. ASPCARBTRANS-RXN, EC 2.1.3.2
   Carbamoylphosphate + L-Aspartate → N-Carbamoyl-L-aspartate + Phosphate + H+  (cytosol)
   Genes: nel:NELON_01175 or nel:NELON_01180

46. Dihydroorotase, EC 3.5.2.3
   H+ + N-Carbamoyl-L-aspartate ⇌ H2O + S-Dihydroorotate  (cytosol)
   Genes: nel:NELON_09840

47. Atp:2'-Deoxy-5-Hydroxymethylcytidine-5'-Diphosphate Phosphotransferase, EC 2.7.4.6
   2'-Deoxy-5-hydroxymethylcytidine-5'-diphosphate + ATP ⇌ 2'-Deoxy-5-hydroxymethylcytidine-5'-triphosphate + ADP  (cytosol)
   Genes: nel:NELON_04795

Genes: nel:NELON_01675, nel:NELON_04775, ttn:TTX_1445, nel:NELON_03940, nel:NELON_03950, nel:NELON_03485, hip:CGSHiEE_04680, nel:NELON_05610, bih:BIP78_1623, nel:NELON_09775, grc:GI584_21575, nel:NELON_08085, nel:NELON_11470, nel:NELON_07200, nel:NELON_04100, psim:KR76_26690, ipo:Ilyop_2474, nel:NELON_05555, hjt:DVR14_15190, dau:Daud_2046, cpor:BED41_04860, nel:NELON_06910, nel:NELON_09085, nel:NELON_01175, nel:NELON_01180, ebt:EBL_c08290, pjd:Pjdr2_5940, hhm:BN341_18130, nel:NELON_06430, nel:NELON_09840, nel:NELON_07260, haxi:HAALTHF_04080n, nmj:NM96_08635, nel:NELON_02575, gct:GC56T3_0826, nel:NELON_06675, nel:NELON_08020, nel:NELON_04795, barc:AOA65_0471, nma:NMA1129